De Novo Triacylglycerol Biosynthesis TG(20:2(11Z,14Z)/22:4(7Z,10Z,13Z,16Z)/20:2(11Z,14Z)) (SMP0034786, PW035688)

Organism: Homo sapiens
Category: Metabolite Pathway / Metabolic

Description:
A triglyceride (TG, triacylglycerol, TAG, or triacylglyceride) is an ester derived from glycerol and three fatty acids. Triglycerides are the main constituents of body fat in humans and other animals, as well as vegetable fat. They are also present in the blood to enable the bidirectional transference of adipose fat and blood glucose from the liver, and are a major component of human skin oils. (Wikipedia) De novo biosynthesis of triglycerides is also known as the phosphatidic acid pathway, and it is mainly associated with the liver and adipose tissue. All membrane-localized enzymes are coloured dark green in the image. First, dihydroxyacetone phosphate (or glycerone phosphate) from glycolysis is used by the cytosolic enzyme glycerol-3-phosphate dehydrogenase [NAD(+)] to synthesize sn-glycerol 3-phosphate. Second, the mitochondrial outer membrane enzyme glycerol-3-phosphate acyltransferase esterifies an acyl-group to the sn-1 position of sn-glycerol 3-phosphate to form 1-acyl-sn-glycerol 3-phosphate (lysophosphatidic acid or LPA). The next three steps are localized to the endoplasmic reticulum membrane. The enzyme 1-acyl-sn-glycerol-3-phosphate acyltransferase converts LPA into phosphatidic acid (1,2-diacyl-sn-glycerol 3-phosphate) by esterifying an acyl-group to the sn-2 position of the glycerol backbone. Next, magnesium-dependent phosphatidate phosphatase catalyzes the conversion of phosphatidic acid into diacylglycerol. Last, the enzyme diacylglycerol O-acyltransferase synthesizes triacylglycerol from diacylglycerol and a fatty acyl-CoA.

Reactions:
1. NADH + Dihydroxyacetone phosphate + Hydrogen Ion => NAD + Glycerol 3-phosphate; catalysed by Glycerol-3-phosphate dehydrogenase [NAD(+)], cytoplasmic (GPD1)
2. Eicosadienoyl-CoA + Glycerol 3-phosphate => Coenzyme A + LPA(20:2(11Z,14Z)/0:0); catalysed by Glycerol-3-phosphate acyltransferase 1, mitochondrial (GPAM)
3. Adrenoyl-CoA + LPA(20:2(11Z,14Z)/0:0) => Coenzyme A + PA(20:2(11Z,14Z)/22:4(7Z,10Z,13Z,16Z)); catalysed by 1-acyl-sn-glycerol-3-phosphate acyltransferase alpha (AGPAT1)
4. Water + PA(20:2(11Z,14Z)/22:4(7Z,10Z,13Z,16Z)) => DG(20:2(11Z,14Z)/22:4(7Z,10Z,13Z,16Z)/0:0) + Phosphate; catalysed by Phosphatidate phosphatase LPIN1 (LPIN1)
5. DG(20:2(11Z,14Z)/22:4(7Z,10Z,13Z,16Z)/0:0) + Eicosadienoyl-CoA => Coenzyme A + TG(20:2(11Z,14Z)/22:4(7Z,10Z,13Z,16Z)/20:2(11Z,14Z)); catalysed by Diacylglycerol O-acyltransferase 1 (DGAT1)

Linked pathways:
Glycolysis via Dihydroxyacetone phosphate

Proteins:
Glycerol-3-phosphate acyltransferase 1, mitochondrial (GPAM, Q9HCL2); Glycerol-3-phosphate dehydrogenase [NAD(+)], cytoplasmic (GPD1, P21695); 1-acyl-sn-glycerol-3-phosphate acyltransferase alpha (AGPAT1, Q99943); Diacylglycerol O-acyltransferase 1 (DGAT1, O75907); Phosphatidate phosphatase LPIN1 (LPIN1, Q14693)

Metabolites:
Adrenoyl-CoA; Coenzyme A; DG(20:2(11Z,14Z)/22:4(7Z,10Z,13Z,16Z)/0:0); Dihydroxyacetone phosphate; Eicosadienoyl-CoA; Glycerol 3-phosphate; Hydrogen Ion; LPA(20:2(11Z,14Z)/0:0); NAD; NADH; PA(20:2(11Z,14Z)/22:4(7Z,10Z,13Z,16Z)); Phosphate; TG(20:2(11Z,14Z)/22:4(7Z,10Z,13Z,16Z)/20:2(11Z,14Z)); Water

References:
PMID 18238778, PMID 21873652, PMID 16214399, PMID 8944226, PMID 24549054, PMID 7772607, PMID 14702039, PMID 17974005